KBase model GCF_000746645.1: Histidine metabolism
Organism: Acinetobacter baumannii
15 reactions and 22 genes.
The model file names no subsystems; reactions are grouped by the subsystem or pathway that their identifiers have in BiGG, VMH, KEGG or MetaCyc, so a group may be only a fragment of its pathway.

1. 5-Amino-2-oxopentanoate:2-oxoglutarate aminotransferase (rxn02320_c0), EC 2.6.1.9
   2-Oxoglutarate + L-histidinol-phosphate <=> L-Glutamate + imidazole acetol-phosphate  (cytosol)
   Genes: IX87_RS17345
   KEGG R03243

2. N-Formimino-L-glutamate formiminohydrolase (rxn01639_c0), EC 3.5.3.8
   L-Glutamate + Formamide => H2O + N-Formimino-L-glutamate  (cytosol)
   Genes: IX87_RS13745
   KEGG R02285

3. 1-(5-phospho-D-ribosyl)-ATP:diphosphate phospho-alpha-D-ribosyl-transferase (rxn00789_c0), EC 2.4.2.17
   ATP + PRPP => PPi + H+ + Phosphoribosyl-ATP  (cytosol)
   Genes: IX87_RS17335 or IX87_RS04630
   KEGG R01071

4. Phosphoribosyl-ATP pyrophosphohydrolase (rxn02834_c0), EC 3.6.1.31
   H2O + Phosphoribosyl-ATP => PPi + 2 H+ + Phosphoribosyl-AMP  (cytosol)
   Genes: IX87_RS15975
   KEGG R04035

5. 1-(5-phospho-D-ribosyl)-AMP 1,6-hydrolase (rxn02835_c0), EC 3.5.4.19
   H2O + Phosphoribosyl-AMP <=> phosphoribosylformiminoaicar-phosphate  (cytosol)
   Genes: IX87_RS15975
   KEGG R04037

6. N-(5'-Phospho-D-ribosylformimino)-5-amino-1- (5''-phospho-D-ribosyl)-4-imidazolecarboxamide ketol-isomerase (rxn03175_c0), EC 5.3.1.16
   H+ + phosphoribosylformiminoaicar-phosphate <=> phosphoribulosylformimino-AICAR-phosphate  (cytosol)
   Genes: IX87_RS12770
   KEGG R04640

7. Imidazole-glycerol-3-phosphate synthase (rxn03135_c0), EC 2.4.2.-, 4.1.3.-, 4.3.2.10
   L-Glutamine + phosphoribulosylformimino-AICAR-phosphate => L-Glutamate + 2 H+ + D-erythro-imidazol-glycerol-phosphate + AICAR  (cytosol)
   Genes: IX87_RS12805 and IX87_RS12755
   KEGG R04558

8. D-erythro-1-(Imidazol-4-yl)glycerol 3-phosphate hydro-lyase (rxn02473_c0), EC 4.2.1.19
   D-erythro-imidazol-glycerol-phosphate => H2O + imidazole acetol-phosphate  (cytosol)
   Genes: IX87_RS12750
   KEGG R03457

9. L-Histidinol-phosphate phosphohydrolase (rxn02160_c0), EC 3.1.3.15
   H2O + L-histidinol-phosphate => Phosphate + L-Histidinol  (cytosol)
   Genes: IX87_RS19605
   KEGG R03013

10. L-Histidinol:NAD+ oxidoreductase (rxn02159_c0), EC 1.1.1.23
   NAD + L-Histidinol <=> NADH + H+ + L-Histidinal  (cytosol)
   Genes: IX87_RS17340
   KEGG R03012

11. L-Histidinal:NAD+ oxidoreductase (rxn00863_c0), EC 1.1.1.23
   H2O + NAD + L-Histidinal => NADH + 2 H+ + L-Histidine  (cytosol)
   Genes: IX87_RS17340
   KEGG R01163

12. L-histidine ammonia-lyase (urocanate-forming) (rxn00867_c0), EC 4.3.1.3
   L-Histidine => NH3 + Urocanate  (cytosol)
   Genes: IX87_RS13760
   KEGG R01168

13. 4,5-Dihydro-4-oxo-5-imidazolepropanoate hydro-lyase (rxn02085_c0), EC 4.2.1.49
   H+ + 4-Imidazolone-5-propanoate <=> H2O + Urocanate  (cytosol)
   Genes: IX87_RS13765
   KEGG R02914

14. 4-imidazolone-5-propanoate amidohydrolase (rxn01642_c0), EC 3.5.2.7
   H2O + H+ + 4-Imidazolone-5-propanoate => N-Formimino-L-glutamate  (cytosol)
   Genes: IX87_RS13750
   KEGG R02288

15. Imidazole acetaldehyde:NAD+ oxidoreductase (rxn02853_c0), EC 1.2.1.3
   H2O + NAD + Imidazole acetaldehyde => NADH + 2 H+ + 4-Imidazoleacetate  (cytosol)
   Genes: IX87_RS06320 and IX87_RS08700 and IX87_RS20190 and IX87_RS03545 and IX87_RS16520 and IX87_RS19725 and IX87_RS00710 and IX87_RS05275
   KEGG R04065